AGORA2 Escherichia coli P0302293 3: Butanoate metabolism
Organism: Escherichia coli P0302293 3
9 reactions and 8 genes.

- (S)-3-hydroxybutanoyl-CoA(4-) ⇌ (R)-3-hydroxybutanoyl-CoA(4-) in the cytosol. (S)-3-Hydroxybutanoyl-coa[c] 3-epimerase (EC 5.1.2.3), encoded by ECP03022933_RS21040 or ECP03022933_RS12400.
- Acetoacetyl-CoA + Acetate ⇌ Acetoacetate + Acetyl-CoA in the cytosol. Acetyl-CoA:acetoacetyl-CoA transferase, reversible (EC 2.8.3.8), encoded by ECP03022933_RS08515 and ECP03022933_RS08515.
- (R)-3-hydroxybutyrate + NAD+ ⇌ Acetoacetate + H+ + NADH in the cytosol. (R)-3-Hydroxybutanoate:NAD+ oxidoreductase (EC 1.1.1.30), encoded by ECP03022933_RS15065.
- Acetate + Butanoyl-CoA ⇌ Acetyl-CoA + Butyrate in the cytosol. Acetyl-CoA:butyrate-CoA transferase, reversible (EC 2.8.3.8), encoded by ECP03022933_RS08515 and ECP03022933_RS08515.
- FAD + glutaryl-CoA(5-) + H+ → crotonoyl-CoA(4-) + CO2 + FADH2 in the cytosol. glutaryl-CoA dehydrogenase (EC 1.3.8.6), no gene assigned.
- crotonoyl-CoA(4-) + H+ + NADH ⇌ Butanoyl-CoA + NAD+ in the cytosol. acyl-CoA dehydrogenase (butanoyl-CoA) (EC 1.3.8.1), encoded by ECP03022933_RS01260.
- D-Malate + NAD+ → CO2 + NADH + Pyruvate in the cytosol. malate decarboxylating oxidoreductase (decarboxylating) (EC 1.1.1.83), encoded by ECP03022933_RS09465 and ECP03022933_RS09465.
- H2O + NAD+ + Succinic semialdehyde ⇌ 2 H+ + NADH + Succinate in the cytosol. succinate-semialdehyde dehydrogenase (NAD), reversible (EC 1.2.1.16, 1.2.1.24), encoded by ECP03022933_RS07795.
- H2O + NADP+ + Succinic semialdehyde ⇌ 2 H+ + NADPH + Succinate in the cytosol. succinate-semialdehyde dehydrogenase (NADP), reversible (EC 1.2.1.16), encoded by ECP03022933_RS14685.